One subsystem of Path2Models BMID000000141066, a genome-scale metabolic model of Rickettsia felis (strain ATCC VR-1525 / URRWXCal2): 4 reactions and 2 genes.
The model assigns no subsystems; reactions are grouped by the KEGG pathway of their KEGG reaction, so a group may be only a fragment of its pathway. Arrows are two-way because the pipeline did not curate directions.

reaction | equation | compartment | EC | gene rule | PMID
cellobiose glucohydrolase | H2O + cellobiose ⇌ 2 beta-D-glucose | intracellular | 3.2.1.21 | RF_0203 | -
1,4-beta-D-Glucan glucohydrolase | H2O + Cellulose ⇌ beta-D-glucose + Cellulose | intracellular | 3.2.1.21 | RF_0203 | -
D-Glucoside glucohydrolase | H2O + D-glucoside ⇌ a primary alcohol + alpha-D-glucose | intracellular | 3.2.1.21 | RF_0203 | -
UDP-glucose:NAD+ 6-oxidoreductase | H2O + UDP-D-glucose(2-) + 2 NAD(+) ⇌ 3 H(+) + 2 NADH(2-) + UDP-alpha-D-glucuronate(3-) | intracellular | 1.1.1.22 | RF_1245 | -

Subsystem: Starch and sucrose metabolism